Path2Models BMID000000141259: Synthesis and degradation of ketone bodies
Organism: Alicycliphilus denitrificans (strain DSM 14773 / CIP 107495 / K601)
4 reactions and 31 genes.
The model assigns no subsystems; reactions are grouped by the KEGG pathway of their KEGG reaction, so a group may be only a fragment of its pathway. Arrows are two-way because the pipeline did not curate directions.

- (R)-3-hydroxybutanoate + NAD(+) <-> H(+) + NADH(2-) + acetoacetate in the intracellular. (R)-3-Hydroxybutanoate:NAD+ oxidoreductase (EC 1.1.1.30), encoded by Alide2_1148 or Alide2_3616 or MetaCyc_GHU6_1159_MONOMER or MetaCyc_GHU6_3662_MONOMER.
- acetoacetate + acetyl-CoA(4-) <-> (3S)-3-hydroxy-3-methylglutaryl-CoA(5-) in the intracellular. (S)-3-hydroxy-3-methylglutaryl-CoA acetoacetate-lyase (acetyl-CoA-forming) (EC 4.1.3.4), encoded by Alide2_1630 or Alide2_1680 or Alide2_2477 or Alide2_3606 or Alide2_4141 or MetaCyc_GHU6_1651_MONOMER or MetaCyc_GHU6_1702_MONOMER or MetaCyc_GHU6_2508_MONOMER or MetaCyc_GHU6_3651_MONOMER or MetaCyc_GHU6_4193_MONOMER.
- acetoacetate + succinyl-CoA(5-) <-> acetoacetyl-CoA(4-) + succinate(2-) in the intracellular. succinyl-CoA:acetoacetate CoA-transferase (EC 2.8.3.5), encoded by Alide2_2605 or Alide2_2606.
- CoA + acetoacetyl-CoA(4-) <-> 2 acetyl-CoA(4-) in the intracellular. Acetyl-CoA:acetyl-CoA C-acetyltransferase (EC 2.3.1.16, 2.3.1.9), encoded by Alide2_0131 or Alide2_0157 or Alide2_1166 or Alide2_1511 or Alide2_1672 or Alide2_1838 or Alide2_2374 or Alide2_2456 or Alide2_2952 or Alide2_3219 or Alide2_3245 or Alide2_4115 or Alide2_4176 or Alide2_4259 or Alide2_4336.

Genes: Alide2_0131, Alide2_0157, Alide2_1166, Alide2_1511, Alide2_1672, Alide2_1838, Alide2_2374, Alide2_2456, Alide2_2952, Alide2_3219, Alide2_3245, Alide2_4115, Alide2_4176, Alide2_4259, Alide2_4336, Alide2_1630, Alide2_1680, Alide2_2477, Alide2_3606, Alide2_4141, MetaCyc_GHU6_1651_MONOMER, MetaCyc_GHU6_1702_MONOMER, MetaCyc_GHU6_2508_MONOMER, MetaCyc_GHU6_3651_MONOMER, MetaCyc_GHU6_4193_MONOMER, Alide2_1148, Alide2_3616, MetaCyc_GHU6_1159_MONOMER, MetaCyc_GHU6_3662_MONOMER, Alide2_2605, Alide2_2606